One carbon pool by folate in Rhodospirillum rubrum ATCC 11170
Subsystem of KBase model GCF_000013085.1, a genome-scale metabolic model of Rhodospirillum rubrum ATCC 11170. It holds 7 reactions and 4 genes.
The model file names no subsystems; reactions are grouped by the subsystem or pathway that their identifiers have in BiGG, VMH, KEGG or MetaCyc, so a group may be only a fragment of its pathway.

1. 5-methyltetrahydrofolate:NADP+ oxidoreductase, EC 1.5.1.20
   NADP + 5-Methyltetrahydrofolate <=> NADPH + H+ + 5-10-Methylenetetrahydrofolate  (cytosol)
   Genes: Rru_A1530

2. 5,10-methylenetetrahydrofolate:NADP+ oxidoreductase, EC 1.5.1.5
   NADP + 5-10-Methylenetetrahydrofolate <=> NADPH + 5-10-Methenyltetrahydrofolate  (cytosol)
   Genes: Rru_A0557

3. 5,10-Methenyltetrahydrofolate 5-hydrolase(decyclizing), EC 3.5.4.9
   H2O + 5-10-Methenyltetrahydrofolate <=> H+ + 10-Formyltetrahydrofolate  (cytosol)
   Genes: Rru_A0557

4. 5-methyltetrahydrofolate:NAD+ oxidoreductase, EC 1.5.1.20
   NAD + 5-Methyltetrahydrofolate <=> NADH + H+ + 5-10-Methylenetetrahydrofolate  (cytosol)
   Genes: Rru_A1530

5. 5-Formyltetrahydrofolate cyclo-ligase (ADP-forming), EC 6.3.3.2
   ATP + 5-Formyltetrahydrofolate => ADP + Phosphate + 5-10-Methenyltetrahydrofolate  (cytosol)
   Genes: Rru_A1084

6. 5,6,7,8-Tetrahydrofolate:NADP+ oxidoreductase, EC 1.5.1.3
   NADP + Tetrahydrofolate <=> NADPH + H+ + Dihydrofolate  (cytosol)
   Genes: Rru_A2218

7. Dihydrofolate:NADP+ oxidoreductase, EC 1.5.1.3
   NADP + Dihydrofolate <=> NADPH + H+ + Folate  (cytosol)
   Genes: Rru_A2218

Genes: Rru_A1530, Rru_A0557, Rru_A1084, Rru_A2218